Organism: Homo sapiens
Category: Metabolic

Reactions and transport:
1. NADH + Dihydroxyacetone phosphate + Hydrogen Ion => NAD + Glycerol 3-phosphate; catalysed by Glycerol-3-phosphate dehydrogenase [NAD(+)], cytoplasmic (GPD1)
2. Myristoleoyl-CoA + Glycerol 3-phosphate => Coenzyme A + LPA(14:1(9Z)/0:0); catalysed by Glycerol-3-phosphate acyltransferase 1, mitochondrial (GPAM)
3. Osbondoyl-CoA + LPA(14:1(9Z)/0:0) => Coenzyme A + PA(14:1(9Z)/22:5(4Z,7Z,10Z,13Z,16Z)); catalysed by 1-acyl-sn-glycerol-3-phosphate acyltransferase alpha (AGPAT1)
4. Water + PA(14:1(9Z)/22:5(4Z,7Z,10Z,13Z,16Z)) => DG(14:1(9Z)/22:5(4Z,7Z,10Z,13Z,16Z)/0:0) + Phosphate; catalysed by Phosphatidate phosphatase LPIN1 (LPIN1)
5. DG(14:1(9Z)/22:5(4Z,7Z,10Z,13Z,16Z)/0:0) + gamma-Linolenoyl-CoA => Coenzyme A + TG(14:1(9Z)/22:5(4Z,7Z,10Z,13Z,16Z)/18:3(6Z,9Z,12Z)); catalysed by Diacylglycerol O-acyltransferase 1 (DGAT1)

Linked pathways:
Glycolysis via Dihydroxyacetone phosphate

Proteins:
Glycerol-3-phosphate acyltransferase 1, mitochondrial (GPAM, Q9HCL2); Glycerol-3-phosphate dehydrogenase [NAD(+)], cytoplasmic (GPD1, P21695); 1-acyl-sn-glycerol-3-phosphate acyltransferase alpha (AGPAT1, Q99943); Diacylglycerol O-acyltransferase 1 (DGAT1, O75907); Phosphatidate phosphatase LPIN1 (LPIN1, Q14693)

Metabolites:
Coenzyme A; DG(14:1(9Z)/22:5(4Z,7Z,10Z,13Z,16Z)/0:0); Dihydroxyacetone phosphate; Glycerol 3-phosphate; Hydrogen Ion; LPA(14:1(9Z)/0:0); Myristoleoyl-CoA; NAD; NADH; Osbondoyl-CoA; PA(14:1(9Z)/22:5(4Z,7Z,10Z,13Z,16Z)); Phosphate; TG(14:1(9Z)/22:5(4Z,7Z,10Z,13Z,16Z)/18:3(6Z,9Z,12Z)); Water; gamma-Linolenoyl-CoA

Description:
A triglyceride (TG, triacylglycerol, TAG, or triacylglyceride) is an ester derived from glycerol and three fatty acids. Triglycerides are the main constituents of body fat in humans and other animals, as well as vegetable fat. They are also present in the blood to enable the bidirectional transference of adipose fat and blood glucose from the liver, and are a major component of human skin oils. (Wikipedia) De novo biosynthesis of triglycerides is also known as the phosphatidic acid pathway, and it is mainly associated with the liver and adipose tissue. All membrane-localized enzymes are coloured dark green in the image. First, dihydroxyacetone phosphate (or glycerone phosphate) from glycolysis is used by the cytosolic enzyme glycerol-3-phosphate dehydrogenase [NAD(+)] to synthesize sn-glycerol 3-phosphate. Second, the mitochondrial outer membrane enzyme glycerol-3-phosphate acyltransferase esterifies an acyl-group to the sn-1 position of sn-glycerol 3-phosphate to form 1-acyl-sn-glycerol 3-phosphate (lysophosphatidic acid or LPA). The next three steps are localized to the endoplasmic reticulum membrane. The enzyme 1-acyl-sn-glycerol-3-phosphate acyltransferase converts LPA into phosphatidic acid (1,2-diacyl-sn-glycerol 3-phosphate) by esterifying an acyl-group to the sn-2 position of the glycerol backbone. Next, magnesium-dependent phosphatidate phosphatase catalyzes the conversion of phosphatidic acid into diacylglycerol. Last, the enzyme diacylglycerol O-acyltransferase synthesizes triacylglycerol from diacylglycerol and a fatty acyl-CoA.

References:
PMID 18238778, PMID 21873652, PMID 16214399, PMID 8944226, PMID 24549054, PMID 7772607, PMID 14702039, PMID 17974005

Pathway: De Novo Triacylglycerol Biosynthesis TG(14:1(9Z)/22:5(4Z,7Z,10Z,13Z,16Z)/18:3(6Z,9Z,12Z)) (SMP0021049, PW021924)